A KEGG organism pathway
Organism: Streptococcus agalactiae ILRI112 (Prokaryotes > Bacteria > Bacilli > Streptococcus)
The steps and any description are KEGG's general ones. This genome's genes are matched to them by orthology.

Reaction sequence 1:
Step 1: 5-Phospho-alpha-D-ribose 1-diphosphate + L-Glutamine => 5-Phosphoribosylamine. 5-Phosphoribosylamine + Diphosphate + L-Glutamate <=> L-Glutamine + 5-Phospho-alpha-D-ribose 1-diphosphate + H2O (R01072, EC 2.4.2.14). Catalysed by amidophosphoribosyltransferase: SAIL_610, SAIL_620.
Step 2: 5-Phosphoribosylamine => 5'-Phosphoribosylglycinamide. ATP + 5-Phosphoribosylamine + Glycine <=> ADP + Orthophosphate + 5'-Phosphoribosylglycinamide (R04144, EC 6.3.4.13). Catalysed by phosphoribosylamine---glycine ligase: SAIL_790.
Step 3: 5'-Phosphoribosylglycinamide => 5'-Phosphoribosyl-N-formylglycinamide. 10-Formyltetrahydrofolate + 5'-Phosphoribosylglycinamide <=> Tetrahydrofolate + 5'-Phosphoribosyl-N-formylglycinamide (R04325, EC 2.1.2.2). Catalysed by phosphoribosylglycinamide formyltransferase 1: SAIL_640.
Step 4: 5'-Phosphoribosyl-N-formylglycinamide => 2-(Formamido)-N1-(5'-phosphoribosyl)acetamidine. ATP + 5'-Phosphoribosyl-N-formylglycinamide + L-Glutamine + H2O <=> ADP + Orthophosphate + 2-(Formamido)-N1-(5'-phosphoribosyl)acetamidine + L-Glutamate (R04463, EC 6.3.5.3). Catalysed by phosphoribosylformylglycinamidine synthase: SAIL_600.
Step 5: 2-(Formamido)-N1-(5'-phosphoribosyl)acetamidine => Aminoimidazole ribotide. ATP + 2-(Formamido)-N1-(5'-phosphoribosyl)acetamidine <=> ADP + Orthophosphate + Aminoimidazole ribotide (R04208, EC 6.3.3.1). Catalysed by phosphoribosylformylglycinamidine cyclo-ligase: SAIL_630.
Step 6: Aminoimidazole ribotide => 5-Carboxyamino-1-(5-phospho-D-ribosyl)imidazole. ATP + Aminoimidazole ribotide + HCO3- <=> ADP + Orthophosphate + 5-Carboxyamino-1-(5-phospho-D-ribosyl)imidazole (R07404, EC 6.3.4.18). Catalysed by 5-(carboxyamino)imidazole ribonucleotide synthase: SAIL_810.
Step 7: 5-Carboxyamino-1-(5-phospho-D-ribosyl)imidazole <=> 1-(5-Phospho-D-ribosyl)-5-amino-4-imidazolecarboxylate (R07405, EC 5.4.99.18). Catalysed by 5-(carboxyamino)imidazole ribonucleotide mutase: SAIL_800.
Step 8: 1-(5-Phospho-D-ribosyl)-5-amino-4-imidazolecarboxylate <=> 1-(5'-Phosphoribosyl)-5-amino-4-(N-succinocarboxamide)-imidazole. ATP + 1-(5-Phospho-D-ribosyl)-5-amino-4-imidazolecarboxylate + L-Aspartate <=> ADP + Orthophosphate + 1-(5'-Phosphoribosyl)-5-amino-4-(N-succinocarboxamide)-imidazole (R04591, EC 6.3.2.6). Catalysed by phosphoribosylaminoimidazole-succinocarboxamide synthase: SAIL_590.
Step 9: 1-(5'-Phosphoribosyl)-5-amino-4-(N-succinocarboxamide)-imidazole <=> 1-(5'-Phosphoribosyl)-5-amino-4-imidazolecarboxamide. 1-(5'-Phosphoribosyl)-5-amino-4-(N-succinocarboxamide)-imidazole <=> Fumarate + 1-(5'-Phosphoribosyl)-5-amino-4-imidazolecarboxamide (R04559, EC 4.3.2.2). Catalysed by adenylosuccinate lyase: SAIL_830.
Step 10: 1-(5'-Phosphoribosyl)-5-amino-4-imidazolecarboxamide => 1-(5'-Phosphoribosyl)-5-formamido-4-imidazolecarboxamide. 10-Formyltetrahydrofolate + 1-(5'-Phosphoribosyl)-5-amino-4-imidazolecarboxamide <=> Tetrahydrofolate + 1-(5'-Phosphoribosyl)-5-formamido-4-imidazolecarboxamide (R04560, EC 2.1.2.3). Catalysed by phosphoribosylaminoimidazolecarboxamide formyltransferase / IMP cyclohydrolase: SAIL_660.
Step 11: 1-(5'-Phosphoribosyl)-5-formamido-4-imidazolecarboxamide <=> IMP. IMP + H2O <=> 1-(5'-Phosphoribosyl)-5-formamido-4-imidazolecarboxamide (R01127, EC 3.5.4.10). Catalysed by phosphoribosylaminoimidazolecarboxamide formyltransferase / IMP cyclohydrolase: SAIL_660.

Reaction sequence 2:
Step 1: IMP => Xanthosine 5'-phosphate. IMP + NAD+ + H2O <=> Xanthosine 5'-phosphate + NADH + H+ (R01130, EC 1.1.1.205). Catalysed by IMP dehydrogenase: SAIL_21540.
Step 2: Xanthosine 5'-phosphate => GMP. ATP + Xanthosine 5'-phosphate + Ammonia <=> AMP + Diphosphate + GMP (R01230, EC 6.3.5.2). Catalysed by GMP synthase (glutamine-hydrolysing): SAIL_10830. Alternatively: ATP + Xanthosine 5'-phosphate + L-Glutamine + H2O <=> AMP + Diphosphate + GMP + L-Glutamate (R01231, EC 6.3.5.2). Catalysed by GMP synthase (glutamine-hydrolysing): SAIL_10830.
Step 3: GMP <=> GDP. ATP + GMP <=> ADP + GDP (R00332, EC 2.7.4.8). Catalysed by guanylate kinase: SAIL_3860.
Step 4: GDP <=> GTP. ATP + GDP <=> ADP + GTP (R00330, EC 2.7.4.6). Catalysed by nucleoside-diphosphate kinase: SAIL_10440.

Reaction sequence 3:
Step 1: IMP => N6-(1,2-Dicarboxyethyl)-AMP. GTP + IMP + L-Aspartate <=> GDP + Orthophosphate + N6-(1,2-Dicarboxyethyl)-AMP (R01135, EC 6.3.4.4). Catalysed by adenylosuccinate synthase: SAIL_18830.
Step 2: N6-(1,2-Dicarboxyethyl)-AMP => AMP. N6-(1,2-Dicarboxyethyl)-AMP <=> Fumarate + AMP (R01083, EC 4.3.2.2). Catalysed by adenylosuccinate lyase: SAIL_830.
Step 3: AMP <=> ADP. ATP + AMP <=> 2 ADP (R00127, EC 2.7.4.3). Catalysed by adenylate kinase: SAIL_1160.
Step 4: ADP <=> ATP. ATP + NDP <=> ADP + Nucleoside triphosphate (R00331, EC 2.7.4.6). Catalysed by nucleoside-diphosphate kinase: SAIL_10440.

Reaction sequence 4:
Step 1: ADP => dADP. dADP + Thioredoxin disulfide + H2O <=> Thioredoxin + ADP (R02017, EC 1.17.4.1). Catalysed by ribonucleoside-diphosphate reductase alpha chain: SAIL_5140, SAIL_9640; ribonucleoside-diphosphate reductase beta chain: SAIL_5120, SAIL_9630.
Step 2: dADP <=> dATP. ATP + dADP <=> ADP + dATP (R01137, EC 2.7.4.6). Catalysed by nucleoside-diphosphate kinase: SAIL_10440.
Step 3: New starting compound: GDP => dGDP. dGDP + Thioredoxin disulfide + H2O <=> GDP + Thioredoxin (R02019, EC 1.17.4.1). Catalysed by ribonucleoside-diphosphate reductase alpha chain: SAIL_5140, SAIL_9640; ribonucleoside-diphosphate reductase beta chain: SAIL_5120, SAIL_9630.
Step 4: dGDP <=> dGTP. ATP + dGDP <=> ADP + dGTP (R01857, EC 2.7.4.6). Catalysed by nucleoside-diphosphate kinase: SAIL_10440.
Step 5: New starting compound: CDP => dCDP. dCDP + Thioredoxin disulfide + H2O <=> Thioredoxin + CDP (R02024, EC 1.17.4.1). Catalysed by ribonucleoside-diphosphate reductase alpha chain: SAIL_5140, SAIL_9640; ribonucleoside-diphosphate reductase beta chain: SAIL_5120, SAIL_9630.
Step 6: dCDP => dCTP. ATP + dCDP <=> ADP + dCTP (R02326, EC 2.7.4.6). Catalysed by nucleoside-diphosphate kinase: SAIL_10440.
Step 7: New starting compound: UDP => dUDP. dUDP + Thioredoxin disulfide + H2O <=> Thioredoxin + UDP (R02018, EC 1.17.4.1). Catalysed by ribonucleoside-diphosphate reductase alpha chain: SAIL_5140, SAIL_9640; ribonucleoside-diphosphate reductase beta chain: SAIL_5120, SAIL_9630.
Step 8: dUDP => dUTP. ATP + dUDP <=> ADP + dUTP (R02331, EC 2.7.4.6). Catalysed by nucleoside-diphosphate kinase: SAIL_10440.

Further reactions:
Adenosine => Inosine. Adenosine + H2O <=> Inosine + Ammonia (R01560, EC 3.5.4.4). Catalysed by adenosine deaminase: SAIL_6590.
Inosine <=> Hypoxanthine. Inosine + Orthophosphate <=> Hypoxanthine + alpha-D-Ribose 1-phosphate (R01863, EC 2.4.2.1). Catalysed by purine-nucleoside phosphorylase: Purine nucleoside phosphorylase (SAIL_12980); purine-nucleoside phosphorylase: SAIL_12960.
Guanosine <=> Guanine. Guanosine + Orthophosphate <=> Guanine + alpha-D-Ribose 1-phosphate (R02147, EC 2.4.2.1). Catalysed by purine-nucleoside phosphorylase: Purine nucleoside phosphorylase; purine-nucleoside phosphorylase: SAIL_12960.
D-Ribose 5-phosphate => 5-Phospho-alpha-D-ribose 1-diphosphate. ATP + D-Ribose 5-phosphate <=> AMP + 5-Phospho-alpha-D-ribose 1-diphosphate (R01049, EC 2.7.6.1). Catalysed by ribose-phosphate pyrophosphokinase: SAIL_12090, SAIL_510.
1-(5'-Phosphoribosyl)-5-amino-4-imidazolecarboxamide <=> 5-Amino-4-imidazolecarboxyamide. 1-(5'-Phosphoribosyl)-5-amino-4-imidazolecarboxamide + Diphosphate <=> 5-Amino-4-imidazolecarboxyamide + 5-Phospho-alpha-D-ribose 1-diphosphate (R04378, EC 2.4.2.7). Catalysed by adenine phosphoribosyltransferase: SAIL_13230.
Hypoxanthine => IMP. IMP + Diphosphate <=> Hypoxanthine + 5-Phospho-alpha-D-ribose 1-diphosphate (R01132, EC 2.4.2.8). Catalysed by hypoxanthine phosphoribosyltransferase: SAIL_140.
Adenine <=> Deoxyadenosine. Deoxyadenosine + Orthophosphate <=> Adenine + 2-Deoxy-D-ribose 1-phosphate (R02557, EC 2.4.2.1). Catalysed by purine-nucleoside phosphorylase: Purine nucleoside phosphorylase; purine-nucleoside phosphorylase: SAIL_12960.
dAMP <=> dADP. ATP + dAMP <=> ADP + dADP (R01547, EC 2.7.4.3). Catalysed by adenylate kinase: SAIL_1160.
Deoxyadenosine => Deoxyinosine. Deoxyadenosine + H2O <=> Deoxyinosine + Ammonia (R02556, EC 3.5.4.4). Catalysed by adenosine deaminase: SAIL_6590.
Deoxyinosine <=> Hypoxanthine. Deoxyinosine + Orthophosphate <=> Hypoxanthine + 2-Deoxy-D-ribose 1-phosphate (R02748, EC 2.4.2.1). Catalysed by purine-nucleoside phosphorylase: Purine nucleoside phosphorylase; purine-nucleoside phosphorylase: SAIL_12960.
AMP <=> Adenine. AMP + Diphosphate <=> Adenine + 5-Phospho-alpha-D-ribose 1-diphosphate (R00190, EC 2.4.2.7). Catalysed by adenine phosphoribosyltransferase: SAIL_13230.
Adenosine <=> Adenine. Adenosine + Orthophosphate <=> Adenine + alpha-D-Ribose 1-phosphate (R01561, EC 2.4.2.1). Catalysed by purine-nucleoside phosphorylase: Purine nucleoside phosphorylase; purine-nucleoside phosphorylase: SAIL_12960.
Xanthine => Xanthosine 5'-phosphate. Xanthosine 5'-phosphate + Diphosphate <=> Xanthine + 5-Phospho-alpha-D-ribose 1-diphosphate (R02142, EC 2.4.2.22, 2.4.2.8). Catalysed by hypoxanthine phosphoribosyltransferase: SAIL_140; xanthine phosphoribosyltransferase: SAIL_11980.
Xanthosine <=> Xanthine. Xanthosine + Orthophosphate <=> Xanthine + alpha-D-Ribose 1-phosphate (R02297, EC 2.4.2.1). Catalysed by purine-nucleoside phosphorylase: Purine nucleoside phosphorylase; purine-nucleoside phosphorylase: SAIL_12960.
Carbamoyl phosphate => HCO3- + Ammonia. ATP + Ammonia + HCO3- <=> ADP + Carbamoyl phosphate + H2O (R00150, EC 2.7.2.2). Catalysed by carbamate kinase: SAIL_21190, SAIL_21620.
P1,P4-Bis(5'-adenosyl)tetraphosphate => ADP. P1,P4-Bis(5'-adenosyl)tetraphosphate + H2O <=> 2 ADP (R00125, EC 3.6.1.41). Catalysed by bis(5'-nucleosyl)-tetraphosphatase (symmetrical): SAIL_17130.
ATP => dATP. ATP + Formate <=> dATP + CO2 + H2O (R11634, EC 1.1.98.6). Catalysed by ribonucleoside-triphosphate reductase (formate): SAIL_20900.
GMP => IMP. IMP + Ammonia + NADP+ <=> GMP + NADPH + H+ (R01134, EC 1.7.1.7). Catalysed by GMP reductase: SAIL_11990.
Guanine => GMP. GMP + Diphosphate <=> Guanine + 5-Phospho-alpha-D-ribose 1-diphosphate (R01229, EC 2.4.2.22, 2.4.2.8). Catalysed by hypoxanthine phosphoribosyltransferase: SAIL_140; xanthine phosphoribosyltransferase: SAIL_11980.
dGTP => dGMP. dGTP + H2O <=> dGMP + Diphosphate (R01855, EC 3.6.1.-). Catalysed by XTP/dITP diphosphohydrolase: SAIL_16520.
dGMP <=> dGDP. ATP + dGMP <=> ADP + dGDP (R02090, EC 2.7.4.8). Catalysed by guanylate kinase: SAIL_3860.
N6-Succino-2-amino-2'-deoxyadenylate => dZMP. N6-Succino-2-amino-2'-deoxyadenylate <=> dZMP + Fumarate (R12851, EC 4.3.2.2). Catalysed by adenylosuccinate lyase: SAIL_830.
dZMP => dZDP. dZMP + ATP <=> dZDP + ADP (R12852, EC 2.7.4.8). Catalysed by guanylate kinase: SAIL_3860.
dZDP => dZTP. dZDP + ATP <=> dZTP + ADP (R12853, EC 2.7.4.6). Catalysed by nucleoside-diphosphate kinase: SAIL_10440.
Deoxyguanosine <=> Guanine. Deoxyguanosine + Orthophosphate <=> Guanine + 2-Deoxy-D-ribose 1-phosphate (R01969, EC 2.4.2.1). Catalysed by purine-nucleoside phosphorylase: Purine nucleoside phosphorylase; purine-nucleoside phosphorylase: SAIL_12960.
GTP => Guanosine 3'-diphosphate 5'-triphosphate. ATP + GTP <=> AMP + Guanosine 3'-diphosphate 5'-triphosphate (R00429, EC 2.7.6.5). Catalysed by GTP diphosphokinase / guanosine-3',5'-bis(diphosphate) 3'-diphosphatase: SAIL_19640; GTP pyrophosphokinase: SAIL_12070, SAIL_13750.
Guanosine 3',5'-bis(diphosphate) <=> GDP. Guanosine 3',5'-bis(diphosphate) + H2O <=> GDP + Diphosphate (R00336, EC 3.1.7.2). Catalysed by GTP diphosphokinase / guanosine-3',5'-bis(diphosphate) 3'-diphosphatase: SAIL_19640.
GTP => dGTP. GTP + Formate <=> dGTP + CO2 + H2O (R11633, EC 1.1.98.6). Catalysed by ribonucleoside-triphosphate reductase (formate): SAIL_20900.
IDP <=> ITP. ATP + IDP <=> ADP + ITP (R00722, EC 2.7.4.6). Catalysed by nucleoside-diphosphate kinase: SAIL_10440.
ITP => IMP. ITP + H2O <=> IMP + Diphosphate (R00720, EC 3.6.1.66). Catalysed by XTP/dITP diphosphohydrolase: SAIL_16520.
ADP-ribose => D-Ribose 5-phosphate. ADP-ribose + H2O <=> AMP + D-Ribose 5-phosphate (R01054, EC 3.6.1.13, 3.6.1.-). Catalysed by ADP-ribose diphosphatase: SAIL_15950.
alpha-D-Ribose 1-phosphate <=> D-Ribose 5-phosphate (R01057, EC 5.4.2.2, 5.4.2.7). Catalysed by phosphoglucomutase: SAIL_11810, SAIL_6100; phosphopentomutase: SAIL_13000, SAIL_20730.
XTP => Xanthosine 5'-phosphate. XTP + H2O <=> Xanthosine 5'-phosphate + Diphosphate (R02720, EC 3.6.1.66). Catalysed by XTP/dITP diphosphohydrolase: SAIL_16520.
dIDP <=> dITP. ATP + dIDP <=> ADP + dITP (R03530, EC 2.7.4.6). Catalysed by nucleoside-diphosphate kinase: SAIL_10440.
dITP => 2'-Deoxyinosine 5'-phosphate. dITP + H2O <=> 2'-Deoxyinosine 5'-phosphate + Diphosphate (R03531, EC 3.6.1.66). Catalysed by XTP/dITP diphosphohydrolase: SAIL_16520.
2',3'-Cyclic AMP => 3'-AMP. 2',3'-Cyclic AMP + H2O <=> 3'-AMP (R03537, EC 3.1.4.16). Catalysed by 2',3'-cyclic-nucleotide 2'-phosphodiesterase / 3'-nucleotidase: SAIL_19650.
3'-AMP => Adenosine. 3'-AMP + H2O <=> Adenosine + Orthophosphate (R01562, EC 3.1.3.6). Catalysed by 2',3'-cyclic-nucleotide 2'-phosphodiesterase / 3'-nucleotidase: SAIL_19650.
2',3'-Cyclic GMP => Guanosine 3'-phosphate. 2',3'-Cyclic GMP + H2O <=> Guanosine 3'-phosphate (R05135, EC 3.1.4.16). Catalysed by 2',3'-cyclic-nucleotide 2'-phosphodiesterase / 3'-nucleotidase: SAIL_19650.
Guanosine 3'-phosphate => Guanosine. Guanosine 3'-phosphate + H2O <=> Guanosine + Orthophosphate (R02148, EC 3.1.3.6). Catalysed by 2',3'-cyclic-nucleotide 2'-phosphodiesterase / 3'-nucleotidase: SAIL_19650.

The pathway described above: Purine metabolism - Streptococcus agalactiae ILRI112
KEGG pathway sagr00230
Class: Metabolism > Nucleotide metabolism

Modules complete in this genome:
De novo purine biosynthesis, PRPP + glutamine => IMP (M00048)
Adenine ribonucleotide biosynthesis, IMP => ADP,ATP (M00049)
Guanine ribonucleotide biosynthesis, IMP => GDP,GTP (M00050)
Deoxyribonucleotide biosynthesis, ADP/GDP/CDP/UDP => dATP/dGTP/dCTP/dUTP (M00053)
PRPP biosynthesis, ribose-5P => PRPP (M00005)
